Exopolysaccharide biosynthesis - Picosynechococcus sp. PCC 11901
KEGG pathway pip00543
Organism: Picosynechococcus sp. PCC 11901 (Prokaryotes > Bacteria > Cyanobacteriota > Picosynechococcus)
Projected from a reference pathway through KEGG orthologs, so not all of it need apply to this organism.
Only part of this genome's gene assignments is listed here.
Class: Metabolism > Glycan biosynthesis and metabolism

## Genes
* cysE (FEK30_12570): serine O-acetyltransferase [K00640; EC 2.3.1.30]
* wcaF (FEK30_11900): putative colanic acid biosynthesis acetyltransferase WcaF [K03818; EC 2.3.1.-]
